MGYG000315127.gff (ParkinsonLab/ChickenGIT_modeling): gamma-resorcylate degradation II
Organism: an organism or community that the file does not name
3 reactions and 1 gene.

1. 3-oxoadipate:NAD+ oxidoreductase (rxn02141_c0), EC 1.3.1.32
   H+ + NADH + Maleylacetate => NAD + 3-Oxoadipate  (cytosol)
   Genes: MGYG000315127_13_36934_38349

2. 3-oxoadipate:NADP+ oxidoreductase (rxn02142_c0), EC 1.3.1.32
   H+ + NADPH + Maleylacetate => NADP + 3-Oxoadipate  (cytosol)
   Genes: MGYG000315127_13_36934_38349

3. maleylacetate reductase (rxn16086_c0), EC 1.3.1.32
   H+ + NADH + 5-Methylmaleylacetate => NAD + 2-Methyl-3-oxoadipate  (cytosol)
   Genes: MGYG000315127_13_36934_38349